Organism: Homo sapiens
Category: Metabolite Pathway / Metabolic

Summary:
A triglyceride (TG, triacylglycerol, TAG, or triacylglyceride) is an ester derived from glycerol and three fatty acids. Triglycerides are the main constituents of body fat in humans and other animals, as well as vegetable fat. They are also present in the blood to enable the bidirectional transference of adipose fat and blood glucose from the liver, and are a major component of human skin oils. (Wikipedia) De novo biosynthesis of triglycerides is also known as the phosphatidic acid pathway, and it is mainly associated with the liver and adipose tissue. All membrane-localized enzymes are coloured dark green in the image. First, dihydroxyacetone phosphate (or glycerone phosphate) from glycolysis is used by the cytosolic enzyme glycerol-3-phosphate dehydrogenase [NAD(+)] to synthesize sn-glycerol 3-phosphate. Second, the mitochondrial outer membrane enzyme glycerol-3-phosphate acyltransferase esterifies an acyl-group to the sn-1 position of sn-glycerol 3-phosphate to form 1-acyl-sn-glycerol 3-phosphate (lysophosphatidic acid or LPA). The next three steps are localized to the endoplasmic reticulum membrane. The enzyme 1-acyl-sn-glycerol-3-phosphate acyltransferase converts LPA into phosphatidic acid (1,2-diacyl-sn-glycerol 3-phosphate) by esterifying an acyl-group to the sn-2 position of the glycerol backbone. Next, magnesium-dependent phosphatidate phosphatase catalyzes the conversion of phosphatidic acid into diacylglycerol. Last, the enzyme diacylglycerol O-acyltransferase synthesizes triacylglycerol from diacylglycerol and a fatty acyl-CoA.

Proteins:
Glycerol-3-phosphate acyltransferase 1, mitochondrial (GPAM, Q9HCL2); Glycerol-3-phosphate dehydrogenase [NAD(+)], cytoplasmic (GPD1, P21695); 1-acyl-sn-glycerol-3-phosphate acyltransferase alpha (AGPAT1, Q99943); Diacylglycerol O-acyltransferase 1 (DGAT1, O75907); Phosphatidate phosphatase LPIN1 (LPIN1, Q14693)

Metabolites:
Coenzyme A; DG(20:2(11Z,14Z)/20:3(5Z,8Z,11Z)/0:0); Dihydroxyacetone phosphate; Docosadienoyl-CoA; Eicosadienoyl-CoA; Glycerol 3-phosphate; Hydrogen Ion; LPA(20:2(11Z,14Z)/0:0); Meadoyl-CoA; NAD; NADH; PA(20:2(11Z,14Z)/20:3(5Z,8Z,11Z)); Phosphate; TG(20:2(11Z,14Z)/20:3(5Z,8Z,11Z)/22:2(13Z,16Z)); Water

Reactions and transport:
1. NADH + Dihydroxyacetone phosphate + Hydrogen Ion => NAD + Glycerol 3-phosphate; catalyst: Glycerol-3-phosphate dehydrogenase [NAD(+)], cytoplasmic (GPD1)
2. Eicosadienoyl-CoA + Glycerol 3-phosphate => Coenzyme A + LPA(20:2(11Z,14Z)/0:0); catalyst: Glycerol-3-phosphate acyltransferase 1, mitochondrial (GPAM)
3. Meadoyl-CoA + LPA(20:2(11Z,14Z)/0:0) => Coenzyme A + PA(20:2(11Z,14Z)/20:3(5Z,8Z,11Z)); catalyst: 1-acyl-sn-glycerol-3-phosphate acyltransferase alpha (AGPAT1)
4. Water + PA(20:2(11Z,14Z)/20:3(5Z,8Z,11Z)) => DG(20:2(11Z,14Z)/20:3(5Z,8Z,11Z)/0:0) + Phosphate; catalyst: Phosphatidate phosphatase LPIN1 (LPIN1)
5. DG(20:2(11Z,14Z)/20:3(5Z,8Z,11Z)/0:0) + Docosadienoyl-CoA => Coenzyme A + TG(20:2(11Z,14Z)/20:3(5Z,8Z,11Z)/22:2(13Z,16Z)); catalyst: Diacylglycerol O-acyltransferase 1 (DGAT1)

Linked pathways:
Glycolysis via Dihydroxyacetone phosphate

References:
PMID 18238778, PMID 21873652, PMID 16214399, PMID 8944226, PMID 24549054, PMID 7772607, PMID 14702039, PMID 17974005

Pathway: De Novo Triacylglycerol Biosynthesis TG(20:2(11Z,14Z)/20:3(5Z,8Z,11Z)/22:2(13Z,16Z)) (SMP0034695, PW035597)